One subsystem of FNEB7-bin-2_model_KBase_model (celawson87/reverseEcology), a genome-scale metabolic model of an organism or community that the file does not name: 9 reactions and 6 genes.
The model file names no subsystems; reactions are grouped by the subsystem or pathway that their identifiers have in BiGG, VMH, KEGG or MetaCyc, so a group may be only a fragment of its pathway.

reaction | equation | compartment | EC | gene rule | PMID
(S)-2-Aceto-2-hydroxybutanoate:NADP+ oxidoreductase (isomerizing) | 2-Aceto-2-hydroxybutanoate <-> (R)-3-Hydroxy-3-methyl-2-oxopentanoate | cytosol_0 | 1.1.1.86, 5.4.99.3 | ((FNEB7-bin-2.genome.CDS.1369)) or ((FNEB7-bin-2.genome.CDS.1369)) | -
2 3 Dihydroxy 3 methylpentanoate NADP oxidoreductase isomerizing | NADP + 2,3-Dihydroxy-3-methylvalerate <-> NADPH + H+ + (R)-3-Hydroxy-3-methyl-2-oxopentanoate | cytosol_0 | 1.1.1.86 | ((FNEB7-bin-2.genome.CDS.1369)) or ((FNEB7-bin-2.genome.CDS.1369)) | -
3-Isopropylmalate hydro-lyase | 3-Isopropylmalate <-> H2O + 2-Isopropylmaleate | cytosol_0 | 4.2.1.33 | ((FNEB7-bin-2.genome.CDS.1461)) or ((FNEB7-bin-2.genome.CDS.1462)) or ((FNEB7-bin-2.genome.CDS.1461) and (FNEB7-bin-2.genome.CDS.1462)) | -
2-Isopropylmalate hydro-lyase | 2-Isopropylmalate <-> H2O + 2-Isopropylmaleate | cytosol_0 | 4.2.1.33 | ((FNEB7-bin-2.genome.CDS.1461)) or ((FNEB7-bin-2.genome.CDS.1462)) or ((FNEB7-bin-2.genome.CDS.1461) and (FNEB7-bin-2.genome.CDS.1462)) | -
3-Isopropylmalate:NAD+ oxidoreductase | NAD + 3-Isopropylmalate <-> NADH + H+ + 2-isopropyl-3-oxosuccinate | cytosol_0 | 1.1.1.85 | ((FNEB7-bin-2.genome.CDS.1367 or FNEB7-bin-2.genome.CDS.1736)) or ((FNEB7-bin-2.genome.CDS.1736 or FNEB7-bin-2.genome.CDS.1367)) | -
2-Oxo-4-methyl-3-carboxypentanoate decarboxylation | H+ + 2-isopropyl-3-oxosuccinate -> CO2 + 4MOP | cytosol_0 | - | FNEB7-bin-2.genome.CDS.1367 or FNEB7-bin-2.genome.CDS.1736 | -
2 3 Dihydroxy 3 methylpentanoate hydro lyase | 2,3-Dihydroxy-3-methylvalerate -> H2O + 3MOP | cytosol_0 | 4.2.1.9 | FNEB7-bin-2.genome.CDS.1372 | -
2R 3S 3 methylmalate NAD oxidoreductase | NADH + CO2 + 2-Oxobutyrate <-> NAD + D-erythro-3-Methylmalate | cytosol_0 | 1.1.1.85 | FNEB7-bin-2.genome.CDS.1736 or FNEB7-bin-2.genome.CDS.1367 | -
2 3 Dihydroxy 3 methylbutanoate NADP oxidoreductase isomerizing | NADP + 2,3-Dihydroxy-isovalerate <-> NADPH + H+ + 2-Oxo-3-hydroxyisovalerate | cytosol_0 | 1.1.1.86 | ((FNEB7-bin-2.genome.CDS.1369)) or ((FNEB7-bin-2.genome.CDS.1369)) | -

Subsystem: Valine, leucine and isoleucine biosynthesis